fatty acid biosynthesis initiation I in an organism or community that the file does not name
Subsystem of Mada106 (Talon-Jost/SynCom), a genome-scale metabolic model of an organism or community that the file does not name. It holds 12 reactions and 10 genes.

1. Acetyl-CoA carbon-dioxide ligase, EC 2.1.3.15
   Acetyl-CoA + carboxybiotin => Malonyl-CoA + BIOT  (cytosol)

2. Malonyl-CoA:[acyl-carrier-protein] S-malonyltransferase, EC 2.3.1.86
   Malonyl-CoA + ACP => CoA + Malonyl-acyl-carrierprotein-  (cytosol)
   Genes: gnl_DSMZ_unitig_0_quiver_consensus_1199479_1197977 or gnl_DSMZ_unitig_0_quiver_consensus_1283001_1281634 or gnl_DSMZ_unitig_0_quiver_consensus_1560203_1558659 or gnl_DSMZ_unitig_0_quiver_consensus_1895397_1896260 or gnl_DSMZ_unitig_0_quiver_consensus_211652_213187 or gnl_DSMZ_unitig_0_quiver_consensus_2405060_2406517 or gnl_DSMZ_unitig_0_quiver_consensus_502242_503696 or gnl_DSMZ_unitig_0_quiver_consensus_905796_904294

3. Octanoyl-[acyl-carrier protein]:malonyl-[acyl-carrier-protein] C-acyltransferase (decarboxylating), EC 2.3.1.86
   H+ + Octanoyl-ACP + Malonyl-acyl-carrierprotein- => CO2 + 3-oxodecanoyl-acp + ACP  (cytosol)
   Genes: gnl_DSMZ_unitig_0_quiver_consensus_1199479_1197977 or gnl_DSMZ_unitig_0_quiver_consensus_1283001_1281634 or gnl_DSMZ_unitig_0_quiver_consensus_1560203_1558659 or gnl_DSMZ_unitig_0_quiver_consensus_1896569_1897531 or gnl_DSMZ_unitig_0_quiver_consensus_1897956_1899170 or gnl_DSMZ_unitig_0_quiver_consensus_211652_213187 or gnl_DSMZ_unitig_0_quiver_consensus_2405060_2406517 or gnl_DSMZ_unitig_0_quiver_consensus_502242_503696 or gnl_DSMZ_unitig_0_quiver_consensus_905796_904294

4. acetyl-CoA:[acyl-carrier-protein] S-acetyltransferase, EC 2.3.1.86
   Acetyl-CoA + ACP <=> CoA + Acetyl-ACP  (cytosol)
   Genes: gnl_DSMZ_unitig_0_quiver_consensus_1199479_1197977 or gnl_DSMZ_unitig_0_quiver_consensus_1283001_1281634 or gnl_DSMZ_unitig_0_quiver_consensus_1560203_1558659 or gnl_DSMZ_unitig_0_quiver_consensus_1896569_1897531 or gnl_DSMZ_unitig_0_quiver_consensus_211652_213187 or gnl_DSMZ_unitig_0_quiver_consensus_2405060_2406517 or gnl_DSMZ_unitig_0_quiver_consensus_502242_503696 or gnl_DSMZ_unitig_0_quiver_consensus_905796_904294

5. Acyl-[acyl-carrier-protein]:malonyl-[acyl-carrier-protein] C-acyltransferase (decarboxylating), EC 2.3.1.86
   H+ + Malonyl-acyl-carrierprotein- + Acetyl-ACP => CO2 + Acetoacetyl-ACP + ACP  (cytosol)
   Genes: gnl_DSMZ_unitig_0_quiver_consensus_1199479_1197977 or gnl_DSMZ_unitig_0_quiver_consensus_1283001_1281634 or gnl_DSMZ_unitig_0_quiver_consensus_1560203_1558659 or gnl_DSMZ_unitig_0_quiver_consensus_1896569_1897531 or gnl_DSMZ_unitig_0_quiver_consensus_1897956_1899170 or gnl_DSMZ_unitig_0_quiver_consensus_211652_213187 or gnl_DSMZ_unitig_0_quiver_consensus_2405060_2406517 or gnl_DSMZ_unitig_0_quiver_consensus_502242_503696 or gnl_DSMZ_unitig_0_quiver_consensus_905796_904294

6. Tetradecanoyl-[acyl-carrier protein]:malonyl-[acyl-carrier-protein] C-acyltransferase (decarboxylating), EC 2.3.1.86
   H+ + Myristoyl-ACP + Malonyl-acyl-carrierprotein- => CO2 + 3-oxohexadecanoyl-acp + ACP  (cytosol)
   Genes: gnl_DSMZ_unitig_0_quiver_consensus_1199479_1197977 or gnl_DSMZ_unitig_0_quiver_consensus_1283001_1281634 or gnl_DSMZ_unitig_0_quiver_consensus_1560203_1558659 or gnl_DSMZ_unitig_0_quiver_consensus_1896569_1897531 or gnl_DSMZ_unitig_0_quiver_consensus_1897956_1899170 or gnl_DSMZ_unitig_0_quiver_consensus_211652_213187 or gnl_DSMZ_unitig_0_quiver_consensus_2405060_2406517 or gnl_DSMZ_unitig_0_quiver_consensus_502242_503696 or gnl_DSMZ_unitig_0_quiver_consensus_905796_904294

7. dodecanoyl-[acyl-carrier-protein]:malonyl-[acyl-carrier-protein] C-acyltransferase (decarboxylating), EC 2.3.1.86
   H+ + Dodecanoyl-ACP + Malonyl-acyl-carrierprotein- => CO2 + 3-oxotetradecanoyl-acp + ACP  (cytosol)
   Genes: gnl_DSMZ_unitig_0_quiver_consensus_1199479_1197977 or gnl_DSMZ_unitig_0_quiver_consensus_1283001_1281634 or gnl_DSMZ_unitig_0_quiver_consensus_1560203_1558659 or gnl_DSMZ_unitig_0_quiver_consensus_1896569_1897531 or gnl_DSMZ_unitig_0_quiver_consensus_1897956_1899170 or gnl_DSMZ_unitig_0_quiver_consensus_211652_213187 or gnl_DSMZ_unitig_0_quiver_consensus_2405060_2406517 or gnl_DSMZ_unitig_0_quiver_consensus_502242_503696 or gnl_DSMZ_unitig_0_quiver_consensus_905796_904294

8. butyryl-[acyl-carrier protein]:malonyl-[acyl-carrier-protein] C-acyltransferase (decarboxylating), EC 2.3.1.86
   H+ + Butyryl-ACP + Malonyl-acyl-carrierprotein- => CO2 + 3-Oxohexanoyl-[acp] + ACP  (cytosol)
   Genes: gnl_DSMZ_unitig_0_quiver_consensus_1199479_1197977 or gnl_DSMZ_unitig_0_quiver_consensus_1283001_1281634 or gnl_DSMZ_unitig_0_quiver_consensus_1560203_1558659 or gnl_DSMZ_unitig_0_quiver_consensus_1896569_1897531 or gnl_DSMZ_unitig_0_quiver_consensus_1897956_1899170 or gnl_DSMZ_unitig_0_quiver_consensus_211652_213187 or gnl_DSMZ_unitig_0_quiver_consensus_2405060_2406517 or gnl_DSMZ_unitig_0_quiver_consensus_502242_503696 or gnl_DSMZ_unitig_0_quiver_consensus_905796_904294

9. Decanoyl-[acyl-carrier protein]:malonyl-[acyl-carrier-protein] C-acyltransferase (decarboxylating), EC 2.3.1.86
   H+ + Decanoyl-ACP + Malonyl-acyl-carrierprotein- => CO2 + 3-oxododecanoyl-acp + ACP  (cytosol)
   Genes: gnl_DSMZ_unitig_0_quiver_consensus_1199479_1197977 or gnl_DSMZ_unitig_0_quiver_consensus_1283001_1281634 or gnl_DSMZ_unitig_0_quiver_consensus_1560203_1558659 or gnl_DSMZ_unitig_0_quiver_consensus_1896569_1897531 or gnl_DSMZ_unitig_0_quiver_consensus_1897956_1899170 or gnl_DSMZ_unitig_0_quiver_consensus_211652_213187 or gnl_DSMZ_unitig_0_quiver_consensus_2405060_2406517 or gnl_DSMZ_unitig_0_quiver_consensus_502242_503696 or gnl_DSMZ_unitig_0_quiver_consensus_905796_904294

10. hexanoyl-[acyl-carrier protein]:malonyl-[acyl-carrier-protein] C-acyltransferase (decarboxylating), EC 2.3.1.86
   H+ + Hexanoyl-ACP + Malonyl-acyl-carrierprotein- => CO2 + 3-oxooctanoyl-acp + ACP  (cytosol)
   Genes: gnl_DSMZ_unitig_0_quiver_consensus_1199479_1197977 or gnl_DSMZ_unitig_0_quiver_consensus_1283001_1281634 or gnl_DSMZ_unitig_0_quiver_consensus_1560203_1558659 or gnl_DSMZ_unitig_0_quiver_consensus_1896569_1897531 or gnl_DSMZ_unitig_0_quiver_consensus_1897956_1899170 or gnl_DSMZ_unitig_0_quiver_consensus_211652_213187 or gnl_DSMZ_unitig_0_quiver_consensus_2405060_2406517 or gnl_DSMZ_unitig_0_quiver_consensus_502242_503696 or gnl_DSMZ_unitig_0_quiver_consensus_905796_904294

11. beta-ketoacyl-ACP synthase (2), EC 2.3.1.180
   H+ + Acetyl-CoA + Malonyl-acyl-carrierprotein- => CO2 + CoA + Acetoacetyl-ACP  (cytosol)
   Genes: gnl_DSMZ_unitig_0_quiver_consensus_1896569_1897531

12. Acetyl-CoA:carbon-dioxide ligase (ADP-forming), EC 2.1.3.15
   Acetyl-CoA + Carboxybiotin-carboxyl-carrier protein => Malonyl-CoA + Holo-[carboxylase]  (cytosol)